Valine, leucine, and isoleucine metabolism in Streptococcus agalactiae GB00241
Subsystem of AGORA2 Streptococcus agalactiae GB00241, a genome-scale metabolic model of Streptococcus agalactiae GB00241, version 2.01. It holds 12 reactions and 6 genes.

reaction | equation | compartment | EC | gene rule | PMID
acetolactate synthase | H+ + 2 Pyruvate -> (S)-2-Acetolactate + CO2 | cytosol | 2.2.1.6 | alsS | -
pyruvatethiamin diphosphate acetaldehydetransferase | H+ + Pyruvate + Thiamine diphosphate -> CO2 + Hydroxy ethyl Thiamin diphosphate | cytosol | 2.2.1.6 | SAG0319_RS121455 or alsS | -
3 hydroxyisobutyrate dehydrogenase | 3-hydroxy-2-methylpropanoate + NAD+ -> 2-methyl-3-oxopropanoate + H+ + NADH | cytosol | 1.1.1.31 | SAG0319_RS115780 | -
Isoleucine Transaminase | 2-Oxoglutarate + L-isoleucine <-> 3-methyl-2-oxopentanoate + L-glutamate | cytosol | 2.6.1.42 | 1154910.3.516_18.peg | -
2-oxoisovalerate dehydrogenase (acylating; 3-methyl-2-oxopentanoate) | 3-methyl-2-oxopentanoate + CoA + NAD+ -> 2-methylbutanoyl-CoA(4-) + CO2 + NADH | cytosol | 1.2.1.25 | - | -
Leucine Transaminase | 2-Oxoglutarate + L-leucine <-> 4-methyl-2-oxopentanoate + L-glutamate | cytosol | 2.6.1.42, 2.6.1.6, 2.6.1.67 | 1154910.3.516_18.peg | -
2-oxoisovalerate dehydrogenase (acylating; 4-methyl-2-oxopentaoate) | 4-methyl-2-oxopentanoate + CoA + NAD+ <-> CO2 + Isovaleryl-CoA + NADH | cytosol | 1.2.1.25 | - | -
Valine Transaminase | 2-Oxoglutarate + L-valine <-> 3-methyl-2-oxobutanoate + L-glutamate | cytosol | 2.6.1.42, 2.6.1.6 | 1154910.3.516_18.peg | -
ketol-acid reductoisomerase (2-Acetolactate) | (S)-2-Aceto-2-hydroxybutanoate + H+ + NADPH <-> (R)-2,3-Dihydroxy-3-methylpentanoate + NADP+ | cytosol | 1.1.1.86 | - | -
Dihydroxy-acid dehydratase (2,3-dihydroxy-3-methylpentanoate) | (R)-2,3-Dihydroxy-3-methylpentanoate -> 3-methyl-2-oxopentanoate + H2O | cytosol | 4.2.1.9 | - | -
2-Methylacetyl-CoA thiolase | 2-methylacetoacetyl-CoA(4-) + CoA -> Acetyl-CoA + Propanoyl-CoA | cytosol | 2.3.1.16 | SAG0319_RS118270 | -
(2R,3S)-2-methylmalyl-CoA hydro-lyase (2-methylfumaryl-CoA-forming) | L-erythro-3-Methylmalyl-CoA <-> H2O + H+ + Mesaconyl-CoA | cytosol | - | WP_000667365.1 | -

Genes: alsS, SAG0319_RS121455, SAG0319_RS115780, 1154910.3.516_18.peg, SAG0319_RS118270, WP_000667365.1